NT5009 (franciscozorrilla/melanie_screen_GEMs): Glycine and Serine Metabolism
Organism: an organism or community that the file does not name
11 reactions and 10 genes.
The model file names no subsystems; reactions are grouped by the subsystem or pathway that their identifiers have in BiGG, VMH, KEGG or MetaCyc, so a group may be only a fragment of its pathway.

reaction | equation | compartment | EC | gene rule | PMID
AGTi: Alanine glyoxylate aminotransferase  irreversible | L-Alanine + Glyoxylate <=> Glycine + Pyruvate | cytosol | 2.6.1.44 | - | -
GHMT2r: Glycine hydroxymethyltransferase, reversible | L-Serine + 5,6,7,8-Tetrahydrofolate <=> Glycine + H2O + 5,10-Methylenetetrahydrofolate | cytosol | 2.1.2.1 | CP001107_1_972 | -
GLYAT: Glycine C-acetyltransferase | Acetyl-CoA + Glycine <=> L-2-Amino-3-oxobutanoate + CoA | cytosol | 2.3.1.37 | - | -
DSERDHr: D-serine dehydrogenase | NADP+ + D-Serine <=> 2-Aminomalonate semialdehyde + H+ + NADPH | cytosol | - | CP001107_1_1622 | -
LSERDHr: L-serine dehydrogenase | NADP+ + L-Serine <=> 2-Aminomalonate semialdehyde + H+ + NADPH | cytosol | 1.1.1.276 | CP001107_1_1622 | -
GLYCK2: Glycerate kinase | ATP + (R)-Glycerate => D-Glycerate 2-phosphate + ADP + H+ | cytosol | 2.7.1.31 | CP001107_1_450 | -
PGCD: Phosphoglycerate dehydrogenase | 3-Phospho-D-glycerate + NAD+ => 3-Phosphohydroxypyruvate + H+ + NADH | cytosol | 1.1.1.95 | CP001107_1_1047 or CP001107_1_1652 or CP001107_1_300 | -
PSERT: Phosphoserine transaminase | 3-Phosphohydroxypyruvate + L-Glutamate => 2-Oxoglutarate + O-Phospho-L-serine | cytosol | 2.6.1.52 | CP001107_1_1653 | -
PSP_L: Phosphoserine phosphatase (L-serine) | H2O + O-Phospho-L-serine => Phosphate + L-Serine | cytosol | 3.1.3.3 | CP001107_1_1361 or CP001107_1_2634 | -
SERD_L: L-serine deaminase | L-Serine => Ammonium + Pyruvate | cytosol | 4.3.1.19 | CP001107_1_1312 | -
THRD: L-threonine dehydrogenase | NAD+ + L-Threonine => L-2-Amino-3-oxobutanoate + H+ + NADH | cytosol | 1.1.1.103 | - | -